One subsystem of AGORA2 Blautia nov ERR1022338, a genome-scale metabolic model of Blautia nov ERR1022338, version 2.01: 86 reactions and 8 genes.

1. 3-oxoacyl-[acyl-carrier-protein] synthase (n-C10:0), EC 2.3.1.41
   proton + Malonyl-[acyl-carrier protein] + Octanoyl-ACP (n-C8:0ACP) → 3-Oxodecanoyl-[acyl-carrier protein] + acyl carrier protein + Carbon dioxide  (cytosol)
   Genes: ERR1022338.contigs.RAST.CDS.1891 and ERR1022338.contigs.RAST.CDS.1887

2. 3-oxoacyl-[acyl-carrier-protein] reductase (n-C10:0), EC 1.1.1.100
   3-Oxodecanoyl-[acyl-carrier protein] + proton + Nicotinamide adenine dinucleotide phosphate - reduced ⇌ (R)-3-Hydroxydecanoyl-[acyl-carrier protein] + Nicotinamide adenine dinucleotide phosphate  (cytosol)
   Genes: ERR1022338.contigs.RAST.CDS.2875 or ERR1022338.contigs.RAST.CDS.3549 or ERR1022338.contigs.RAST.CDS.1890 or ERR1022338.contigs.RAST.CDS.2699 or ERR1022338.contigs.RAST.CDS.108

3. 10-methyl-undecanoyl-ACPmalonyl-[acyl-carrier-protein] C-acyltransferase (decarboxylating), EC 2.3.1.41
   10-methyl-undecanoyl-ACP + proton + Malonyl-[acyl-carrier protein] → 12-methyl-3-oxo-tridecanoyl-ACP + acyl carrier protein + Carbon dioxide  (cytosol)
   Genes: ERR1022338.contigs.RAST.CDS.1887 and ERR1022338.contigs.RAST.CDS.1891

4. 12-methyl-3-oxo-tridecanoyl-ACPNADP+ oxidoreductase, EC 1.1.1.100
   12-methyl-3-oxo-tridecanoyl-ACP + proton + Nicotinamide adenine dinucleotide phosphate - reduced ⇌ 12-methyl-3-hydroxy-tridecanoyl-ACP + Nicotinamide adenine dinucleotide phosphate  (cytosol)
   Genes: ERR1022338.contigs.RAST.CDS.3549 or ERR1022338.contigs.RAST.CDS.2875 or ERR1022338.contigs.RAST.CDS.1890 or ERR1022338.contigs.RAST.CDS.2699 or ERR1022338.contigs.RAST.CDS.108

5. 3-oxoacyl-[acyl-carrier-protein] synthase (n-C12:0), EC 2.3.1.41
   Decanoyl-ACP (n-C10:0ACP) + proton + Malonyl-[acyl-carrier protein] → 3-Oxododecanoyl-[acyl-carrier protein] + acyl carrier protein + Carbon dioxide  (cytosol)
   Genes: ERR1022338.contigs.RAST.CDS.1887 and ERR1022338.contigs.RAST.CDS.1891

6. 3-oxoacyl-[acyl-carrier-protein] reductase (n-C12:0), EC 1.1.1.100
   3-Oxododecanoyl-[acyl-carrier protein] + proton + Nicotinamide adenine dinucleotide phosphate - reduced ⇌ (R)-3-Hydroxydodecanoyl-[acyl-carrier protein] + Nicotinamide adenine dinucleotide phosphate  (cytosol)
   Genes: ERR1022338.contigs.RAST.CDS.1890 or ERR1022338.contigs.RAST.CDS.2875 or ERR1022338.contigs.RAST.CDS.3549 or ERR1022338.contigs.RAST.CDS.108 or ERR1022338.contigs.RAST.CDS.2699

7. 12-methyl-tridecanoyl-ACPmalonyl-[acyl-carrier-protein] C-acyltransferase (decarboxylating), EC 2.3.1.41
   12-methyl-tridecanoyl-ACP + proton + Malonyl-[acyl-carrier protein] → 14-methyl-3-oxo-pentadecanoyl-ACP + acyl carrier protein + Carbon dioxide  (cytosol)
   Genes: ERR1022338.contigs.RAST.CDS.1887 and ERR1022338.contigs.RAST.CDS.1891

8. 14-methyl-3-oxo-pentadecanoyl-ACPNADP+ oxidoreductase, EC 1.1.1.100
   14-methyl-3-oxo-pentadecanoyl-ACP + proton + Nicotinamide adenine dinucleotide phosphate - reduced ⇌ 14-methyl-3-hydroxy-pentadecanoyl-ACP + Nicotinamide adenine dinucleotide phosphate  (cytosol)
   Genes: ERR1022338.contigs.RAST.CDS.108 or ERR1022338.contigs.RAST.CDS.2699 or ERR1022338.contigs.RAST.CDS.1890 or ERR1022338.contigs.RAST.CDS.2875 or ERR1022338.contigs.RAST.CDS.3549

9. 3-oxoacyl-[acyl-carrier-protein] synthase (n-C14:0), EC 2.3.1.41
   Dodecanoyl-ACP (n-C12:0ACP) + proton + Malonyl-[acyl-carrier protein] → 3-Oxotetradecanoyl-[acyl-carrier protein] + acyl carrier protein + Carbon dioxide  (cytosol)
   Genes: ERR1022338.contigs.RAST.CDS.1887 and ERR1022338.contigs.RAST.CDS.1891

10. 3-oxoacyl-[acyl-carrier-protein] reductase (n-C14:0), EC 1.1.1.100
   3-Oxotetradecanoyl-[acyl-carrier protein] + proton + Nicotinamide adenine dinucleotide phosphate - reduced ⇌ (R)-3-Hydroxytetradecanoyl-[acyl-carrier protein] + Nicotinamide adenine dinucleotide phosphate  (cytosol)
   Genes: ERR1022338.contigs.RAST.CDS.2699 or ERR1022338.contigs.RAST.CDS.108 or ERR1022338.contigs.RAST.CDS.3549 or ERR1022338.contigs.RAST.CDS.2875 or ERR1022338.contigs.RAST.CDS.1890

11. 3-oxoacyl-[acyl-carrier-protein] synthase (n-C16:0), EC 2.3.1.41
   proton + Malonyl-[acyl-carrier protein] + Myristoyl-ACP (n-C14:0ACP) → 3-Oxohexadecanoyl-[acyl-carrier protein] + acyl carrier protein + Carbon dioxide  (cytosol)
   Genes: ERR1022338.contigs.RAST.CDS.1887 and ERR1022338.contigs.RAST.CDS.1891

12. 3-oxoacyl-[acyl-carrier-protein] reductase (n-C16:0), EC 1.1.1.100
   3-Oxohexadecanoyl-[acyl-carrier protein] + proton + Nicotinamide adenine dinucleotide phosphate - reduced ⇌ R-3-hydroxypalmitoyl-[acyl-carrier protein] + Nicotinamide adenine dinucleotide phosphate  (cytosol)
   Genes: ERR1022338.contigs.RAST.CDS.2699 or ERR1022338.contigs.RAST.CDS.108 or ERR1022338.contigs.RAST.CDS.3549 or ERR1022338.contigs.RAST.CDS.2875 or ERR1022338.contigs.RAST.CDS.1890

13. 3-oxoacyl-[acyl-carrier-protein] synthase (n-C18:0), EC 2.3.1.41
   proton + Malonyl-[acyl-carrier protein] + Palmitoyl-ACP (n-C16:0ACP) → 3-Oxooctadecanoyl-[acyl-carrier protein] + acyl carrier protein + Carbon dioxide  (cytosol)
   Genes: ERR1022338.contigs.RAST.CDS.1887 and ERR1022338.contigs.RAST.CDS.1891

14. 3-oxoacyl-[acyl-carrier-protein] reductase (n-C18:0), EC 1.1.1.100
   3-Oxooctadecanoyl-[acyl-carrier protein] + proton + Nicotinamide adenine dinucleotide phosphate - reduced ⇌ (R)-3-Hydroxyoctadecanoyl-[acyl-carrier protein] + Nicotinamide adenine dinucleotide phosphate  (cytosol)
   Genes: ERR1022338.contigs.RAST.CDS.2875 or ERR1022338.contigs.RAST.CDS.3549 or ERR1022338.contigs.RAST.CDS.1890 or ERR1022338.contigs.RAST.CDS.2699 or ERR1022338.contigs.RAST.CDS.108

15. 2-methylpropionyl-ACPmalonyl-[acyl-carrier-protein] C-acyltransferase (decarboxylating), EC 2.3.1.41
   2-methylpropionyl-ACP,isobutyryl-ACP + proton + Malonyl-[acyl-carrier protein] → 4-methyl-3-oxo-pentanoyl-ACP + acyl carrier protein + Carbon dioxide  (cytosol)
   Genes: ERR1022338.contigs.RAST.CDS.1891 and ERR1022338.contigs.RAST.CDS.1887

16. 4-methyl-3-oxo-pentanoyl-ACPNADP+ oxidoreductase, EC 1.1.1.100
   4-methyl-3-oxo-pentanoyl-ACP + proton + Nicotinamide adenine dinucleotide phosphate - reduced ⇌ 4-methyl-3-hydroxy-pentanoyl-ACP + Nicotinamide adenine dinucleotide phosphate  (cytosol)
   Genes: ERR1022338.contigs.RAST.CDS.108 or ERR1022338.contigs.RAST.CDS.2699 or ERR1022338.contigs.RAST.CDS.1890 or ERR1022338.contigs.RAST.CDS.2875 or ERR1022338.contigs.RAST.CDS.3549

17. 3-methylbutanoyl-ACPmalonyl-[acyl-carrier-protein] C-acyltransferase (decarboxylating), EC 2.3.1.41
   3-methylbutanoyl-ACP,isovaleryl-ACP + proton + Malonyl-[acyl-carrier protein] → 5-methyl-3-oxo-hexanoyl-ACP + acyl carrier protein + Carbon dioxide  (cytosol)
   Genes: ERR1022338.contigs.RAST.CDS.1887 and ERR1022338.contigs.RAST.CDS.1891

18. 5-methyl-3-oxo-hexanoyl-ACPNADP+ oxidoreductase, EC 1.1.1.100
   5-methyl-3-oxo-hexanoyl-ACP + proton + Nicotinamide adenine dinucleotide phosphate - reduced ⇌ 5-methyl-3-hydroxy-hexanoyl-ACP + Nicotinamide adenine dinucleotide phosphate  (cytosol)
   Genes: ERR1022338.contigs.RAST.CDS.1890 or ERR1022338.contigs.RAST.CDS.2875 or ERR1022338.contigs.RAST.CDS.3549 or ERR1022338.contigs.RAST.CDS.108 or ERR1022338.contigs.RAST.CDS.2699

19. 5-methyl-3-hydroxy-hexanoyl-ACP hydro-lyase, EC 4.2.1.59
   5-methyl-3-hydroxy-hexanoyl-ACP → 5-methyl-trans-hex-2-enoyl-ACP + Water  (cytosol)

20. 5-methyl-trans-hex-2-enoyl-ACPNAD+ oxidoreductase (A-specific), EC 1.3.1.9
   5-methyl-trans-hex-2-enoyl-ACP + proton + Nicotinamide adenine dinucleotide - reduced → 5-methyl-hexanoyl-ACP + Nicotinamide adenine dinucleotide  (cytosol)

21. 5-methyl-hexanoyl-ACPmalonyl-[acyl-carrier-protein] C-acyltransferase (decarboxylating), EC 2.3.1.41
   5-methyl-hexanoyl-ACP + proton + Malonyl-[acyl-carrier protein] → 7-methyl-3-oxo-octanoyl-ACP + acyl carrier protein + Carbon dioxide  (cytosol)
   Genes: ERR1022338.contigs.RAST.CDS.1887 and ERR1022338.contigs.RAST.CDS.1891

22. 7-methyl-3-oxo-octanoyl-ACPNADP+ oxidoreductase, EC 1.1.1.100
   7-methyl-3-oxo-octanoyl-ACP + proton + Nicotinamide adenine dinucleotide phosphate - reduced ⇌ 7-methyl-3-hydroxy-octanoyl-ACP + Nicotinamide adenine dinucleotide phosphate  (cytosol)
   Genes: ERR1022338.contigs.RAST.CDS.2875 or ERR1022338.contigs.RAST.CDS.3549 or ERR1022338.contigs.RAST.CDS.1890 or ERR1022338.contigs.RAST.CDS.2699 or ERR1022338.contigs.RAST.CDS.108

23. 7-methyl-3-hydroxy-octanoyl-ACP hydro-lyase, EC 4.2.1.59
   7-methyl-3-hydroxy-octanoyl-ACP → 7-methyl-trans-oct-2-enoyl-ACP + Water  (cytosol)

24. 7-methyl-trans-oct-2-enoyl-ACPNAD+ oxidoreductase (A-specific), EC 1.3.1.9
   7-methyl-trans-oct-2-enoyl-ACP + proton + Nicotinamide adenine dinucleotide - reduced → 7-methyl-octanoyl-ACP + Nicotinamide adenine dinucleotide  (cytosol)

25. 7-methyl-octanoyl-ACPmalonyl-[acyl-carrier-protein] C-acyltransferase (decarboxylating), EC 2.3.1.41
   7-methyl-octanoyl-ACP + proton + Malonyl-[acyl-carrier protein] → 9-methyl-3-oxo-decanoyl-ACP + acyl carrier protein + Carbon dioxide  (cytosol)
   Genes: ERR1022338.contigs.RAST.CDS.1891 and ERR1022338.contigs.RAST.CDS.1887

26. 9-methyl-3-oxo-decanoyl-ACPNADP+ oxidoreductase, EC 1.1.1.100
   9-methyl-3-oxo-decanoyl-ACP + proton + Nicotinamide adenine dinucleotide phosphate - reduced ⇌ 9-methyl-3-hydroxy-decanoyl-ACP + Nicotinamide adenine dinucleotide phosphate  (cytosol)
   Genes: ERR1022338.contigs.RAST.CDS.2699 or ERR1022338.contigs.RAST.CDS.108 or ERR1022338.contigs.RAST.CDS.3549 or ERR1022338.contigs.RAST.CDS.2875 or ERR1022338.contigs.RAST.CDS.1890

27. 9-methyl-3-hydroxy-decanoyl-ACP hydro-lyase, EC 4.2.1.59
   9-methyl-3-hydroxy-decanoyl-ACP → 9-methyl-trans-dec-2-enoyl-ACP + Water  (cytosol)

28. 9-methyl-trans-dec-2-enoyl-ACPNAD+ oxidoreductase (A-specific), EC 1.3.1.9
   9-methyl-trans-dec-2-enoyl-ACP + proton + Nicotinamide adenine dinucleotide - reduced → 9-methyl-decanoyl-ACP + Nicotinamide adenine dinucleotide  (cytosol)

29. 9-methyl-decanoyl-ACPmalonyl-[acyl-carrier-protein] C-acyltransferase (decarboxylating), EC 2.3.1.41
   9-methyl-decanoyl-ACP + proton + Malonyl-[acyl-carrier protein] → 11-methyl-3-oxo-dodecanoyl-ACP + acyl carrier protein + Carbon dioxide  (cytosol)
   Genes: ERR1022338.contigs.RAST.CDS.1891 and ERR1022338.contigs.RAST.CDS.1887

30. 11-methyl-3-oxo-dodecanoyl-ACPNADP+ oxidoreductase, EC 1.1.1.100
   11-methyl-3-oxo-dodecanoyl-ACP + proton + Nicotinamide adenine dinucleotide phosphate - reduced ⇌ 11-methyl-3-hydroxy-dodecanoyl-ACP + Nicotinamide adenine dinucleotide phosphate  (cytosol)
   Genes: ERR1022338.contigs.RAST.CDS.108 or ERR1022338.contigs.RAST.CDS.2699 or ERR1022338.contigs.RAST.CDS.1890 or ERR1022338.contigs.RAST.CDS.3549 or ERR1022338.contigs.RAST.CDS.2875

31. 11-methyl-3-hydroxy-dodecanoyl-ACP hydro-lyase, EC 4.2.1.59
   11-methyl-3-hydroxy-dodecanoyl-ACP → 11-methyl-trans-dodec-2-enoyl-ACP + Water  (cytosol)

32. 11-methyl-trans-dodec-2-enoyl-ACPNAD+ oxidoreductase (A-specific), EC 1.3.1.9
   11-methyl-trans-dodec-2-enoyl-ACP + proton + Nicotinamide adenine dinucleotide - reduced → 11-methyl-dodecanoyl-ACP + Nicotinamide adenine dinucleotide  (cytosol)

33. 11-methyl-dodecanoyl-ACPmalonyl-[acyl-carrier-protein] C-acyltransferase (decarboxylating), EC 2.3.1.41
   11-methyl-dodecanoyl-ACP + proton + Malonyl-[acyl-carrier protein] → 13-methyl-3-oxo-tetra-decanoyl-ACP + acyl carrier protein + Carbon dioxide  (cytosol)
   Genes: ERR1022338.contigs.RAST.CDS.1891 and ERR1022338.contigs.RAST.CDS.1887

34. 13-methyl-3-oxo-tetra-decanoyl-ACPNADP+ oxidoreductase, EC 1.1.1.100
   13-methyl-3-oxo-tetra-decanoyl-ACP + proton + Nicotinamide adenine dinucleotide phosphate - reduced ⇌ 13-methyl-3-hydroxy-tetra-decanoyl-ACP + Nicotinamide adenine dinucleotide phosphate  (cytosol)
   Genes: ERR1022338.contigs.RAST.CDS.108 or ERR1022338.contigs.RAST.CDS.2699 or ERR1022338.contigs.RAST.CDS.1890 or ERR1022338.contigs.RAST.CDS.3549 or ERR1022338.contigs.RAST.CDS.2875

35. 13-methyl-3-hydroxy-tetra-decanoyl-ACP hydro-lyase, EC 4.2.1.59
   13-methyl-3-hydroxy-tetra-decanoyl-ACP → 13-methyl-trans-tetra-dec-2-enoyl-ACP + Water  (cytosol)

36. 13-methyl-trans-tetra-dec-2-enoyl-ACPNAD+ oxidoreductase (A-specific), EC 1.3.1.9
   13-methyl-trans-tetra-dec-2-enoyl-ACP + proton + Nicotinamide adenine dinucleotide - reduced → 13-methyl-tetra-decanoyl-ACP + Nicotinamide adenine dinucleotide  (cytosol)

37. 13-methyl-tetra-decanoyl-ACPmalonyl-[acyl-carrier-protein] C-acyltransferase (decarboxylating), EC 2.3.1.41
   13-methyl-tetra-decanoyl-ACP + proton + Malonyl-[acyl-carrier protein] → 15-methyl-3-oxo-hexa-decanoyl-ACP + acyl carrier protein + Carbon dioxide  (cytosol)
   Genes: ERR1022338.contigs.RAST.CDS.1887 and ERR1022338.contigs.RAST.CDS.1891

38. 15-methyl-3-oxo-hexa-decanoyl-ACPNADP+ oxidoreductase, EC 1.1.1.100
   15-methyl-3-oxo-hexa-decanoyl-ACP + proton + Nicotinamide adenine dinucleotide phosphate - reduced ⇌ 15-methyl-3-hydroxy-hexa-decanoyl-ACP + Nicotinamide adenine dinucleotide phosphate  (cytosol)
   Genes: ERR1022338.contigs.RAST.CDS.108 or ERR1022338.contigs.RAST.CDS.2699 or ERR1022338.contigs.RAST.CDS.1890 or ERR1022338.contigs.RAST.CDS.3549 or ERR1022338.contigs.RAST.CDS.2875

39. 15-methyl-3-hydroxy-hexa-decanoyl-ACP hydro-lyase, EC 4.2.1.59
   15-methyl-3-hydroxy-hexa-decanoyl-ACP → 15-methyl-trans-hexa-dec-2-enoyl-ACP + Water  (cytosol)

40. 15-methyl-trans-hexa-dec-2-enoyl-ACPNAD+ oxidoreductase (A-specific), EC 1.3.1.9
   15-methyl-trans-hexa-dec-2-enoyl-ACP + proton + Nicotinamide adenine dinucleotide - reduced → 15-methyl-hexa-decanoyl-ACP + Nicotinamide adenine dinucleotide  (cytosol)

41. 4-methyl-3-oxo-hexanoyl-ACPmalonyl-[acyl-carrier-protein] C-acyltransferase (decarboxylating), EC 2.3.1.41
   2-methylbutanoyl-ACP,2-methylbutyryl-ACP + proton + Malonyl-[acyl-carrier protein] → 4-methyl-3-oxo-hexanoyl-ACP + acyl carrier protein + Carbon dioxide  (cytosol)
   Genes: ERR1022338.contigs.RAST.CDS.1887 and ERR1022338.contigs.RAST.CDS.1891

42. 4-methyl-3-oxo-hexanoyl-ACPNADP+ oxidoreductase, EC 1.1.1.100
   4-methyl-3-oxo-hexanoyl-ACP + proton + Nicotinamide adenine dinucleotide phosphate - reduced ⇌ 4-methyl-3-hydroxy-hexanoyl-ACP + Nicotinamide adenine dinucleotide phosphate  (cytosol)
   Genes: ERR1022338.contigs.RAST.CDS.1890 or ERR1022338.contigs.RAST.CDS.3549 or ERR1022338.contigs.RAST.CDS.2875 or ERR1022338.contigs.RAST.CDS.108 or ERR1022338.contigs.RAST.CDS.2699

43. 4-methyl-3-hydroxy-hexanoyl-ACP hydro-lyase, EC 4.2.1.59
   4-methyl-3-hydroxy-hexanoyl-ACP → 4-methyl-trans-hex-2-enoyl-ACP + Water  (cytosol)

44. 4-methyl-trans-hex-2-enoyl-ACPNAD+ oxidoreductase (A-specific), EC 1.3.1.9
   4-methyl-trans-hex-2-enoyl-ACP + proton + Nicotinamide adenine dinucleotide - reduced → 4-methyl-hexanoyl-ACP + Nicotinamide adenine dinucleotide  (cytosol)

45. 4-methyl-hexanoyl-ACPmalonyl-[acyl-carrier-protein] C-acyltransferase (decarboxylating), EC 2.3.1.41
   4-methyl-hexanoyl-ACP + proton + Malonyl-[acyl-carrier protein] → 6-methyl-3-oxo-octanoyl-ACP + acyl carrier protein + Carbon dioxide  (cytosol)
   Genes: ERR1022338.contigs.RAST.CDS.1887 and ERR1022338.contigs.RAST.CDS.1891

46. 6-methyl-3-oxo-octanoyl-ACPNADP+ oxidoreductase, EC 1.1.1.100
   6-methyl-3-oxo-octanoyl-ACP + proton + Nicotinamide adenine dinucleotide phosphate - reduced ⇌ 6-methyl-3-hydroxy-octanoyl-ACP + Nicotinamide adenine dinucleotide phosphate  (cytosol)
   Genes: ERR1022338.contigs.RAST.CDS.1890 or ERR1022338.contigs.RAST.CDS.3549 or ERR1022338.contigs.RAST.CDS.2875 or ERR1022338.contigs.RAST.CDS.108 or ERR1022338.contigs.RAST.CDS.2699

47. 6-methyl-3-hydroxy-octanoyl-ACP hydro-lyase, EC 4.2.1.59
   6-methyl-3-hydroxy-octanoyl-ACP → 6-methyl-trans-oct-2-enoyl-ACP + Water  (cytosol)

48. 6-methyl-trans-oct-2-enoyl-ACPNAD+ oxidoreductase (A-specific), EC 1.3.1.9
   6-methyl-trans-oct-2-enoyl-ACP + proton + Nicotinamide adenine dinucleotide - reduced → 6-methyl-octanoyl-ACP + Nicotinamide adenine dinucleotide  (cytosol)

49. 6-methyl-octanoyl-ACPmalonyl-[acyl-carrier-protein] C-acyltransferase (decarboxylating), EC 2.3.1.41
   6-methyl-octanoyl-ACP + proton + Malonyl-[acyl-carrier protein] → 8-methyl-3-oxo-decanoyl-ACP + acyl carrier protein + Carbon dioxide  (cytosol)
   Genes: ERR1022338.contigs.RAST.CDS.1891 and ERR1022338.contigs.RAST.CDS.1887

50. 8-methyl-3-oxo-decanoyl-ACPNADP+ oxidoreductase, EC 1.1.1.100
   8-methyl-3-oxo-decanoyl-ACP + proton + Nicotinamide adenine dinucleotide phosphate - reduced ⇌ 8-methyl-3-hydroxy-decanoyl-ACP + Nicotinamide adenine dinucleotide phosphate  (cytosol)
   Genes: ERR1022338.contigs.RAST.CDS.1890 or ERR1022338.contigs.RAST.CDS.3549 or ERR1022338.contigs.RAST.CDS.2875 or ERR1022338.contigs.RAST.CDS.108 or ERR1022338.contigs.RAST.CDS.2699

51. 8-methyl-3-hydroxy-decanoyl-ACP hydro-lyase, EC 4.2.1.59
   8-methyl-3-hydroxy-decanoyl-ACP → 8-methyl-trans-dec-2-enoyl-ACP + Water  (cytosol)

52. 8-methyl-trans-dec-2-enoyl-ACPNAD+ oxidoreductase (A-specific), EC 1.3.1.9
   8-methyl-trans-dec-2-enoyl-ACP + proton + Nicotinamide adenine dinucleotide - reduced → 8-methyl-decanoyl-ACP + Nicotinamide adenine dinucleotide  (cytosol)

53. 8-methyl-decanoyl-ACPmalonyl-[acyl-carrier-protein] C-acyltransferase (decarboxylating), EC 2.3.1.41
   8-methyl-decanoyl-ACP + proton + Malonyl-[acyl-carrier protein] → 10-methyl-3-oxo-dodecanoyl-ACP + acyl carrier protein + Carbon dioxide  (cytosol)
   Genes: ERR1022338.contigs.RAST.CDS.1887 and ERR1022338.contigs.RAST.CDS.1891

54. 10-methyl-3-oxo-dodecanoyl-ACPNADP+ oxidoreductase, EC 1.1.1.100
   10-methyl-3-oxo-dodecanoyl-ACP + proton + Nicotinamide adenine dinucleotide phosphate - reduced ⇌ 10-methyl-3-hydroxy-dodecanoyl-ACP + Nicotinamide adenine dinucleotide phosphate  (cytosol)
   Genes: ERR1022338.contigs.RAST.CDS.108 or ERR1022338.contigs.RAST.CDS.2699 or ERR1022338.contigs.RAST.CDS.1890 or ERR1022338.contigs.RAST.CDS.3549 or ERR1022338.contigs.RAST.CDS.2875

55. 10-methyl-3-hydroxy-dodecanoyl-ACP hydro-lyase, EC 4.2.1.59
   10-methyl-3-hydroxy-dodecanoyl-ACP → 10-methyl-trans-dodec-2-enoyl-ACP + Water  (cytosol)

56. 10-methyl-trans-dodec-2-enoyl-ACPNAD+ oxidoreductase (A-specific), EC 1.3.1.9
   10-methyl-trans-dodec-2-enoyl-ACP + proton + Nicotinamide adenine dinucleotide - reduced → 10-methyl-dodecanoyl-ACP + Nicotinamide adenine dinucleotide  (cytosol)

57. 10-methyl-dodecanoyl-ACPmalonyl-[acyl-carrier-protein] C-acyltransferase (decarboxylating), EC 2.3.1.41
   10-methyl-dodecanoyl-ACP + proton + Malonyl-[acyl-carrier protein] → 12-methyl-3-oxo-tetra-decanoyl-ACP + acyl carrier protein + Carbon dioxide  (cytosol)
   Genes: ERR1022338.contigs.RAST.CDS.1887 and ERR1022338.contigs.RAST.CDS.1891

58. 12-methyl-3-oxo-tetra-decanoyl-ACPNADP+ oxidoreductase, EC 1.1.1.100
   12-methyl-3-oxo-tetra-decanoyl-ACP + proton + Nicotinamide adenine dinucleotide phosphate - reduced ⇌ 12-methyl-3-hydroxy-tetra-decanoyl-ACP + Nicotinamide adenine dinucleotide phosphate  (cytosol)
   Genes: ERR1022338.contigs.RAST.CDS.108 or ERR1022338.contigs.RAST.CDS.2699 or ERR1022338.contigs.RAST.CDS.1890 or ERR1022338.contigs.RAST.CDS.3549 or ERR1022338.contigs.RAST.CDS.2875

59. 12-methyl-3-hydroxy-tetra-decanoyl-ACP hydro-lyase, EC 4.2.1.59
   12-methyl-3-hydroxy-tetra-decanoyl-ACP → 12-methyl-trans-tetra-dec-2-enoyl-ACP + Water  (cytosol)

60. 12-methyl-trans-tetra-dec-2-enoyl-ACPNAD+ oxidoreductase (A-specific), EC 1.3.1.9
   12-methyl-trans-tetra-dec-2-enoyl-ACP + proton + Nicotinamide adenine dinucleotide - reduced → 12-methyl-tetra-decanoyl-ACP + Nicotinamide adenine dinucleotide  (cytosol)

61. 12-methyl-tetra-decanoyl-ACPmalonyl-[acyl-carrier-protein] C-acyltransferase (decarboxylating), EC 2.3.1.41
   12-methyl-tetra-decanoyl-ACP + proton + Malonyl-[acyl-carrier protein] → 14-methyl-3-oxo-hexa-decanoyl-ACP + acyl carrier protein + Carbon dioxide  (cytosol)
   Genes: ERR1022338.contigs.RAST.CDS.1891 and ERR1022338.contigs.RAST.CDS.1887

62. 14-methyl-3-oxo-hexa-decanoyl-ACPNADP+ oxidoreductase, EC 1.1.1.100
   14-methyl-3-oxo-hexa-decanoyl-ACP + proton + Nicotinamide adenine dinucleotide phosphate - reduced ⇌ 14-methyl-3-hydroxy-hexa-decanoyl-ACP + Nicotinamide adenine dinucleotide phosphate  (cytosol)
   Genes: ERR1022338.contigs.RAST.CDS.1890 or ERR1022338.contigs.RAST.CDS.3549 or ERR1022338.contigs.RAST.CDS.2875 or ERR1022338.contigs.RAST.CDS.108 or ERR1022338.contigs.RAST.CDS.2699

63. 14-methyl-3-hydroxy-hexa-decanoyl-ACP hydro-lyase, EC 4.2.1.59
   14-methyl-3-hydroxy-hexa-decanoyl-ACP → 14-methyl-trans-hexa-dec-2-enoyl-ACP + Water  (cytosol)

64. 14-methyl-trans-hexa-dec-2-enoyl-ACPNAD+ oxidoreductase (A-specific), EC 1.3.1.9
   14-methyl-trans-hexa-dec-2-enoyl-ACP + proton + Nicotinamide adenine dinucleotide - reduced → 14-methyl-hexa-decanoyl-ACP + Nicotinamide adenine dinucleotide  (cytosol)

65. 4-methyl-pentanoyl-ACPmalonyl-[acyl-carrier-protein] C-acyltransferase (decarboxylating), EC 2.3.1.41
   4-methyl-pentanoyl-ACP + proton + Malonyl-[acyl-carrier protein] → 6-methyl-3-oxo-heptanoyl-ACP + acyl carrier protein + Carbon dioxide  (cytosol)
   Genes: ERR1022338.contigs.RAST.CDS.1891 and ERR1022338.contigs.RAST.CDS.1887

66. 6-methyl-3-oxo-heptanoyl-ACPNADP+ oxidoreductase, EC 1.1.1.100
   6-methyl-3-oxo-heptanoyl-ACP + proton + Nicotinamide adenine dinucleotide phosphate - reduced ⇌ 6-methyl-3-hydroxy-heptanoyl-ACP + Nicotinamide adenine dinucleotide phosphate  (cytosol)
   Genes: ERR1022338.contigs.RAST.CDS.1890 or ERR1022338.contigs.RAST.CDS.2875 or ERR1022338.contigs.RAST.CDS.3549 or ERR1022338.contigs.RAST.CDS.108 or ERR1022338.contigs.RAST.CDS.2699

67. 3-oxoacyl-[acyl-carrier-protein] synthase (n-C6:0), EC 2.3.1.41
   Butyryl-ACP (n-C4:0ACP) + proton + Malonyl-[acyl-carrier protein] → 3-Oxohexanoyl-[acyl-carrier protein] + acyl carrier protein + Carbon dioxide  (cytosol)
   Genes: ERR1022338.contigs.RAST.CDS.1887 and ERR1022338.contigs.RAST.CDS.1891

68. 3-oxoacyl-[acyl-carrier-protein] reductase (n-C6:0), EC 1.1.1.100
   3-Oxohexanoyl-[acyl-carrier protein] + proton + Nicotinamide adenine dinucleotide phosphate - reduced ⇌ (R)-3-Hydroxyhexanoyl-[acyl-carrier protein] + Nicotinamide adenine dinucleotide phosphate  (cytosol)
   Genes: ERR1022338.contigs.RAST.CDS.1890 or ERR1022338.contigs.RAST.CDS.3549 or ERR1022338.contigs.RAST.CDS.2875 or ERR1022338.contigs.RAST.CDS.108 or ERR1022338.contigs.RAST.CDS.2699

69. 6-methyl-heptanoyl-ACPmalonyl-[acyl-carrier-protein] C-acyltransferase (decarboxylating), EC 2.3.1.41
   6-methyl-heptanoyl-ACP + proton + Malonyl-[acyl-carrier protein] → 8-methyl-3-oxo-nonanoyl-ACP + acyl carrier protein + Carbon dioxide  (cytosol)
   Genes: ERR1022338.contigs.RAST.CDS.1887 and ERR1022338.contigs.RAST.CDS.1891

70. 8-methyl-3-oxo-nonanoyl-ACPNADP+ oxidoreductase, EC 1.1.1.100
   8-methyl-3-oxo-nonanoyl-ACP + proton + Nicotinamide adenine dinucleotide phosphate - reduced ⇌ 8-methyl-3-hydroxy-nonanoyl-ACP + Nicotinamide adenine dinucleotide phosphate  (cytosol)
   Genes: ERR1022338.contigs.RAST.CDS.108 or ERR1022338.contigs.RAST.CDS.2699 or ERR1022338.contigs.RAST.CDS.1890 or ERR1022338.contigs.RAST.CDS.3549 or ERR1022338.contigs.RAST.CDS.2875

71. 3-oxoacyl-[acyl-carrier-protein] synthase (n-C8:0), EC 2.3.1.41
   proton + Hexanoyl-ACP (n-C6:0ACP) + Malonyl-[acyl-carrier protein] → 3-Oxooctanoyl-[acyl-carrier protein] + acyl carrier protein + Carbon dioxide  (cytosol)
   Genes: ERR1022338.contigs.RAST.CDS.1887 and ERR1022338.contigs.RAST.CDS.1891

72. 3-oxoacyl-[acyl-carrier-protein] reductase (n-C8:0), EC 1.1.1.100
   3-Oxooctanoyl-[acyl-carrier protein] + proton + Nicotinamide adenine dinucleotide phosphate - reduced ⇌ (R)-3-Hydroxyoctanoyl-[acyl-carrier protein] + Nicotinamide adenine dinucleotide phosphate  (cytosol)
   Genes: ERR1022338.contigs.RAST.CDS.2699 or ERR1022338.contigs.RAST.CDS.108 or ERR1022338.contigs.RAST.CDS.3549 or ERR1022338.contigs.RAST.CDS.2875 or ERR1022338.contigs.RAST.CDS.1890

73. 8-methyl-nonanoyl-ACPmalonyl-[acyl-carrier-protein] C-acyltransferase (decarboxylating), EC 2.3.1.41
   8-methyl-nonanoyl-ACP + proton + Malonyl-[acyl-carrier protein] → 10-methyl-3-oxo-undecanoyl-ACP + acyl carrier protein + Carbon dioxide  (cytosol)
   Genes: ERR1022338.contigs.RAST.CDS.1887 and ERR1022338.contigs.RAST.CDS.1891

74. 10-methyl-3-oxo-undecanoyl-ACPNADP+ oxidoreductase, EC 1.1.1.100
   10-methyl-3-oxo-undecanoyl-ACP + proton + Nicotinamide adenine dinucleotide phosphate - reduced ⇌ 10-methyl-3-hydroxy-undecanoyl-ACP + Nicotinamide adenine dinucleotide phosphate  (cytosol)
   Genes: ERR1022338.contigs.RAST.CDS.108 or ERR1022338.contigs.RAST.CDS.2699 or ERR1022338.contigs.RAST.CDS.1890 or ERR1022338.contigs.RAST.CDS.3549 or ERR1022338.contigs.RAST.CDS.2875

75. 3-hydroxyacyl-CoA dehydrogenase (acetoacetyl-CoA), EC 1.1.1.35
   Acetoacetyl-CoA + proton + Nicotinamide adenine dinucleotide - reduced ⇌ (S)-3-hydroxybutanoyl-CoA(4-) + Nicotinamide adenine dinucleotide  (cytosol)
   Genes: unknown gene and ERR1022338.contigs.RAST.CDS.25

76. 3-hydroxyacyl-CoA dehydrogenase (3-oxohexanoyl-CoA), EC 1.1.1.35
   3-Oxohexanoyl-CoA + proton + Nicotinamide adenine dinucleotide - reduced ⇌ (S)-3-Hydroxyhexanoyl-CoA + Nicotinamide adenine dinucleotide  (cytosol)
   Genes: unknown gene and ERR1022338.contigs.RAST.CDS.25

77. 3-hydroxyacyl-CoA dehydrogenase (3-oxooctanoyl-CoA), EC 1.1.1.35
   3-Oxooctanoyl-CoA + proton + Nicotinamide adenine dinucleotide - reduced ⇌ (S)-3-Hydroxyoctanoyl-CoA + Nicotinamide adenine dinucleotide  (cytosol)
   Genes: ERR1022338.contigs.RAST.CDS.25 and unknown gene

78. 3-hydroxyacyl-CoA dehydrogenase (3-oxodecanoyl-CoA), EC 1.1.1.35
   3-Oxodecanoyl-CoA + proton + Nicotinamide adenine dinucleotide - reduced ⇌ (S)-3-Hydroxydecanoyl-CoA + Nicotinamide adenine dinucleotide  (cytosol)
   Genes: unknown gene and ERR1022338.contigs.RAST.CDS.25

79. 3-hydroxyacyl-CoA dehydrogenase (3-oxododecanoyl-CoA), EC 1.1.1.35
   3-Oxododecanoyl-CoA + proton + Nicotinamide adenine dinucleotide - reduced ⇌ (S)-3-Hydroxydodecanoyl-CoA + Nicotinamide adenine dinucleotide  (cytosol)
   Genes: ERR1022338.contigs.RAST.CDS.25 and unknown gene

80. 3-hydroxyacyl-CoA dehydrogenase (3-oxotetradecanoyl-CoA), EC 1.1.1.35
   3-Oxotetradecanoyl-CoA + proton + Nicotinamide adenine dinucleotide - reduced ⇌ (S)-3-Hydroxytetradecanoyl-CoA + Nicotinamide adenine dinucleotide  (cytosol)
   Genes: ERR1022338.contigs.RAST.CDS.25 and unknown gene

81. 3-hydroxyacyl-CoA dehydrogenase (3-oxohexadecanoyl-CoA), EC 1.1.1.35
   3-oxopalmitoyl-CoA(4-) + proton + Nicotinamide adenine dinucleotide - reduced ⇌ (S)-3-Hydroxyhexadecanoyl-CoA + Nicotinamide adenine dinucleotide  (cytosol)
   Genes: unknown gene and ERR1022338.contigs.RAST.CDS.25

82. 3-hydroxyacyl-CoA dehydrogenase (2-Methylacetoacetyl-CoA), EC 1.1.1.35
   (2S,3S)-3-hydroxy-2-methylbutanoyl-CoA(4-) + Nicotinamide adenine dinucleotide ⇌ 2-methylacetoacetyl-CoA(4-) + proton + Nicotinamide adenine dinucleotide - reduced  (cytosol)
   Genes: ERR1022338.contigs.RAST.CDS.25 and unknown gene

83. 3-hydroxyadipyl-CoA dehydrogenase (NADH), EC 1.1.1.35
   (3S)-3-Hydroxyadipyl-CoA + Nicotinamide adenine dinucleotide → proton + Nicotinamide adenine dinucleotide - reduced + 3-Oxoadipyl-CoA  (cytosol)
   Genes: ERR1022338.contigs.RAST.CDS.25 and unknown gene

84. beta-ketoacyl-ACP synthase, EC 2.3.1.41
   Acetyl-ACP + proton + Malonyl-[acyl-carrier protein] → acyl carrier protein + Acetoacetyl-ACP + Carbon dioxide  (cytosol)
   Genes: ERR1022338.contigs.RAST.CDS.1887 and ERR1022338.contigs.RAST.CDS.1891

85. 3-oxoacyl-[acyl-carrier-protein] reductase (n-C4:0), EC 1.1.1.100
   Acetoacetyl-ACP + proton + Nicotinamide adenine dinucleotide phosphate - reduced ⇌ (3R)-3-Hydroxyacyl-[acyl-carrier protein] + Nicotinamide adenine dinucleotide phosphate  (cytosol)
   Genes: ERR1022338.contigs.RAST.CDS.3549 or ERR1022338.contigs.RAST.CDS.2875 or ERR1022338.contigs.RAST.CDS.1890 or ERR1022338.contigs.RAST.CDS.2699 or ERR1022338.contigs.RAST.CDS.108

86. Fatty acid biosynthesis (n-C18:0)
   Acetoacetyl-ACP + 23 proton + 7 Malonyl-[acyl-carrier protein] + 16 Nicotinamide adenine dinucleotide phosphate - reduced → 7 acyl carrier protein + 7 Carbon dioxide + 8 Water + 16 Nicotinamide adenine dinucleotide phosphate + Octadecanoyl-ACP (n-C18:0ACP)  (cytosol)

Genes: ERR1022338.contigs.RAST.CDS.2875, ERR1022338.contigs.RAST.CDS.3549, ERR1022338.contigs.RAST.CDS.1890, ERR1022338.contigs.RAST.CDS.2699, ERR1022338.contigs.RAST.CDS.108, ERR1022338.contigs.RAST.CDS.1891, ERR1022338.contigs.RAST.CDS.1887, ERR1022338.contigs.RAST.CDS.25

Subsystem: Fatty acid synthesis